Oxidative Phosphorylation in Escherichia coli str. K-12 substr. MG1655
Subsystem of model_glucose_p_ace_ethanol (bioasp/seed2lp), a genome-scale metabolic model of Escherichia coli str. K-12 substr. MG1655. It holds 52 reactions and 99 genes.
The model file names no subsystems; reactions are grouped by the subsystem or pathway that their identifiers have in BiGG, VMH, KEGG or MetaCyc, so a group may be only a fragment of its pathway.

- ADP [cytosol] + 4 H+ [periplasm] + Phosphate [cytosol] <-> ATP [cytosol] + H2O [cytosol] + 3 H+ [cytosol]. ATP synthase (four protons for one ATP) (periplasm) (EC 3.6.3.14), encoded by (atpF and atpE and atpB and atpC and atpD and atpG and atpA and atpH and atpI) or (atpF and atpE and atpB and atpC and atpD and atpG and atpA and atpH). MetaNetX MNXR96136.
- Gamma-butyrobetainyl-CoA + L-Carnitine <-> L-Carnitinyl-CoA + Gamma-butyrobetaine in the cytosol. Gamma-butyrobetainyl-CoA: carnitine CoA transferase (EC 2.8.3.21), encoded by caiB. Rhea 28420, 28418; KEGG R10644; MetaNetX MNXR96894.
- L-Carnitinyl-CoA <-> D-carnitinyl-CoA in the cytosol. Carnitine-CoA racemase (EC 5.1.1), encoded by caiD. Rhea 30541, 30542; MetaNetX MNXR96896.
- L-Carnitine + Crotonobetainyl-CoA <-> L-Carnitinyl-CoA + Crotonobetaine in the cytosol. Crotonobetainyl-CoA: carnitine CoA transferase (EC 2.8.3.21), encoded by caiB. Rhea 28527, 28529; KEGG R10643; MetaNetX MNXR96899.
- L-Carnitinyl-CoA <-> Crotonobetainyl-CoA + H2O in the cytosol. Carnityl-CoA dehydratse (EC 4.2.1.149), encoded by caiD. Rhea 28339, 28341; KEGG R10675; MetaNetX MNXR96900.
- ATP + CoA + Crotonobetaine -> ADP + Crotonobetainyl-CoA + Phosphate in the cytosol. Crotonobetaine-CoA Ligase, encoded by caiC. Rhea 30081, 30079; MetaNetX MNXR96937.
- ATP + CoA + L-Carnitine -> ADP + L-Carnitinyl-CoA + Phosphate in the cytosol. Carnitine-CoA Ligase, encoded by caiC. MetaNetX MNXR96895.
- ATP + CoA + D-Carnitine -> ADP + D-carnitinyl-CoA + Phosphate in the cytosol. D-Carnitine-CoA Ligase, encoded by caiC. Rhea 30544, 30543; MetaNetX MNXR96901.
- 2 H+ [cytosol] + 0.5 O2 [cytosol] + Ubiquinol-8 [cytosol] -> H2O [cytosol] + 2 H+ [periplasm] + Ubiquinone-8 [cytosol]. Cytochrome oxidase bd (ubiquinol-8: 2 protons) (periplasm), encoded by (appC and appB) or (cydA and cydB). MetaNetX MNXR97031.
- 4 H+ [cytosol] + 0.5 O2 [cytosol] + Ubiquinol-8 [cytosol] -> H2O [cytosol] + 4 H+ [periplasm] + Ubiquinone-8 [cytosol]. Cytochrome oxidase bo3 (ubiquinol-8: 4 protons) (periplasm), encoded by cyoD and cyoC and cyoB and cyoA. MetaNetX MNXR97036.
- Formate [periplasm] + 2 H+ [cytosol] + Ubiquinone-8 [cytosol] -> CO2 [periplasm] + H+ [periplasm] + Ubiquinol-8 [cytosol]. Formate dehydrogenase (quinone-8) (periplasm), encoded by (fdoI and fdoH and fdoG) or (fdnG and fdnH and fdnI). Rhea 29077, 29075; MetaNetX MNXR99478.
- Glycerol 3-phosphate + Ubiquinone-8 -> Dihydroxyacetone phosphate + Ubiquinol-8 in the cytosol. Glycerol-3-phosphate dehydrogenase (ubiquinone-8), encoded by (glpA and glpB and glpC) or glpD. Rhea 28753, 28752; MetaNetX MNXR99880.
- D-Glucose [periplasm] + H2O [periplasm] + Ubiquinone-8 [cytosol] -> D-Gluconate [periplasm] + H+ [periplasm] + Ubiquinol-8 [cytosol]. Glucose dehydrogenase (ubiquinone-8 as acceptor) (periplasm), encoded by gcd or yliI. MetaNetX MNXR100177.
- Hydrogen [cytosol] + 2 H+ [cytosol] + Ubiquinone-8 [cytosol] -> 2 H+ [periplasm] + Ubiquinol-8 [cytosol]. Hydrogenase (ubiquinone-8: 2 protons) (periplasm), encoded by (hyaA and hyaB and hyaC) or (hybC and hybB and hybA and hybO) or (hycG and hycF and hycE and hycD and hycC and hycB). Rhea 29062, 29061; MetaNetX MNXR100753.
- L-Lactate + Ubiquinone-8 -> Pyruvate + Ubiquinol-8 in the cytosol. L-Lactate dehydrogenase (ubiquinone) (EC 1.1.2.3), encoded by lldD or (ykgE and ykgF and ykgG). MetaNetX MNXR101273.
- H2O + Pyruvate + Ubiquinone-8 -> Acetate + CO2 + Ubiquinol-8 in the cytosol. Pyruvate oxidase, encoded by poxB. Rhea 29168, 29170; MetaNetX MNXR103067.
- D-Lactate + Ubiquinone-8 -> Pyruvate + Ubiquinol-8 in the cytosol. D-lactate dehydrogenase, encoded by dld. Rhea 29081, 29080; MetaNetX MNXR101039.
- 4 H+ [cytosol] + NADH [cytosol] + Ubiquinone-8 [cytosol] -> 3 H+ [periplasm] + NAD+ [cytosol] + Ubiquinol-8 [cytosol]. NADH dehydrogenase (ubiquinone-8 & 3 protons) (periplasm) (EC 1.6.5.3), encoded by nuoN and nuoM and nuoL and nuoK and nuoJ and nuoI and nuoH and nuoG and nuoF and nuoE and nuoC and nuoB and nuoA. MetaNetX MNXR101864.
- H+ + NADH + Ubiquinone-8 -> NAD+ + Ubiquinol-8 in the cytosol. NADH dehydrogenase (ubiquinone-8 ), encoded by ndh. Rhea 29109, 29107; MetaNetX MNXR101872.
- H+ + NADPH + Ubiquinone-8 -> NADP+ + Ubiquinol-8 in the cytosol. NADPH Quinone Reductase (Ubiquinone-8), encoded by mdaB. Rhea 29114, 29112; MetaNetX MNXR101891.
- NAD+ + NADPH -> NADH + NADP+ in the cytosol. NAD transhydrogenase (EC 1.6.1.3, 1.6.1.2, 1.6.1.1), encoded by sthA or (pntB and pntA). Rhea 11692, 11695; KEGG R00112; MetaNetX MNXR101898.
- 2 H+ [cytosol] + Nitrate [cytosol] + Ubiquinol-8 [cytosol] -> H2O [cytosol] + 2 H+ [periplasm] + Nitrite [cytosol] + Ubiquinone-8 [cytosol]. Nitrate reductase (Ubiquinol-8) (periplasm), encoded by (narV and narW and narY and narZ) or (narG and narH and narJ and narI). Rhea 29149, 29148; MetaNetX MNXR101986.
- 5 H+ + 3 NADH + Nitrite -> 2 H2O + 3 NAD+ + Ammonium in the cytosol. Nitrite Reductase (NADH) (EC 1.7.1.4, 1.7.1.15), encoded by nirB and nirD. Rhea 24629, 24628; KEGG R00787; MetaNetX MNXR102062.
- ATP + Diphosphate <-> ADP + Inorganic triphosphate in the cytosol. Polyphosphate kinase, encoded by ppk.
- ATP + Phosphate <-> ADP + Diphosphate in the cytosol. Polyphosphate kinase, encoded by ppk.
- 2 O2 + Ubiquinol-8 -> 2 H+ + 2 Superoxide anion + Ubiquinone-8 in the cytosol. Quinol monooxygenase (Ubiquinol-8), encoded by ygiN. Rhea 29176, 29178; MetaNetX MNXR103392.
- Ubiquinone-8 + Succinate -> Fumarate + Ubiquinol-8 in the cytosol. Succinate dehydrogenase (irreversible), encoded by sdhC and sdhD and sdhA and sdhB. Rhea 29190, 29189; MetaNetX MNXR99641.
- H+ + NADPH + Oxidized thioredoxin -> NADP+ + Reduced thioredoxin in the cytosol. Thioredoxin reductase (NADPH) (EC 1.8.1.9, 1.6.4.5), encoded by (trxA and trxB) or (trxB and trxC). KEGG R02016; MetaNetX MNXR104766.
- 2 H+ [periplasm] + NADH [cytosol] + NADP+ [cytosol] -> 2 H+ [cytosol] + NAD+ [cytosol] + NADPH [cytosol]. NAD(P) transhydrogenase (periplasm) (EC 1.6.1.1), encoded by pntB and pntA. MetaNetX MNXR104805.
- 2 H+ [cytosol] + Menaquinol 8 [cytosol] + 0.5 O2 [cytosol] -> H2O [cytosol] + 2 H+ [periplasm] + Menaquinone 8 [cytosol]. Cytochrome oxidase bd (menaquinol-8: 2 protons) (periplasm), encoded by appC and appB. MetaNetX MNXR97032.
- Formate [periplasm] + 2 H+ [cytosol] + Menaquinone 8 [cytosol] -> CO2 [periplasm] + H+ [periplasm] + Menaquinol 8 [cytosol]. Formate Dehydrogenase (menaquinone-8) (periplasm), encoded by (fdnG and fdnH and fdnI) or (fdoI and fdoH and fdoG). MetaNetX MNXR99480.
- Dimethyl sulfoxide + Menaquinol 8 -> Dimethyl sulfide + H2O + Menaquinone 8 in the cytosol. Dimethyl sulfoxide reductase (Menaquinol 8), encoded by (ynfE and ynfF and ynfG and ynfH) or (dmsA and dmsB and dmsC). Rhea 29206, 29203; MetaNetX MNXR97529.
- Glycerol 3-phosphate + Menaquinone 8 -> Dihydroxyacetone phosphate + Menaquinol 8 in the cytosol. Glycerol-3-phosphate dehydrogenase (menaquinone-8), encoded by glpA and glpB and glpC. Rhea 29223, 29226; MetaNetX MNXR99881.
- Dimethyl sulfoxide [periplasm] + Menaquinol 8 [cytosol] -> Dimethyl sulfide [periplasm] + H2O [periplasm] + Menaquinone 8 [cytosol]. Dimethyl sulfoxide reductase (Menaquinol 8) (periplasm), encoded by torZ and torY. MetaNetX MNXR97530.
- Hydrogen [cytosol] + 2 H+ [cytosol] + Menaquinone 8 [cytosol] -> 2 H+ [periplasm] + Menaquinol 8 [cytosol]. Hydrogenase (menaquinone8: 2 protons) (periplasm), encoded by (hyaA and hyaB and hyaC) or (hybC and hybB and hybA and hybO). Rhea 29052, 29051; MetaNetX MNXR100754.
- 2 H+ [cytosol] + Menaquinol 8 [cytosol] + Nitrate [cytosol] -> H2O [cytosol] + 2 H+ [periplasm] + Menaquinone 8 [cytosol] + Nitrite [cytosol]. Nitrate reductase (Menaquinol-8) (periplasm), encoded by (narV and narW and narY and narZ) or (narG and narH and narJ and narI). Rhea 29141, 29142; MetaNetX MNXR101988.
- L-Lactate + Menaquinone 8 -> Menaquinol 8 + Pyruvate in the cytosol. L-Lactate dehydrogenase (menaquinone) (EC 1.1.2.3), encoded by lldD or (ykgE and ykgF and ykgG). MetaNetX MNXR101275.
- Menaquinol 8 + 2 O2 -> 2 H+ + Menaquinone 8 + 2 Superoxide anion in the cytosol. Quinol monooxygenase (menaquinol 8), encoded by ygiN. Rhea 29186, 29184; MetaNetX MNXR103393.
- H+ + Menaquinone 8 + NADH -> Menaquinol 8 + NAD+ in the cytosol. NADH dehydrogenase (menaquinone-8 & 0 protons), encoded by ndh. Rhea 29243, 29246; MetaNetX MNXR101863.
- H+ + Menaquinol 8 + Trimethylamine N-oxide -> H2O + Menaquinone 8 + Trimethylamine in the cytosol. Trimethylamine N-oxide reductase (menaquinol 8), encoded by (dmsA and dmsB and dmsC) or (ynfE and ynfF and ynfG and ynfH). Rhea 29281, 29282; MetaNetX MNXR104878.
- 4 H+ [cytosol] + Menaquinone 8 [cytosol] + NADH [cytosol] -> 3 H+ [periplasm] + Menaquinol 8 [cytosol] + NAD+ [cytosol]. NADH dehydrogenase (menaquinone-8 & 3 protons) (periplasm) (EC 1.6.5.3), encoded by nuoN and nuoM and nuoL and nuoK and nuoJ and nuoI and nuoH and nuoG and nuoF and nuoE and nuoC and nuoB and nuoA. MetaNetX MNXR101865.
- H+ [periplasm] + Menaquinol 8 [cytosol] + Trimethylamine N-oxide [periplasm] -> H2O [periplasm] + Menaquinone 8 [cytosol] + Trimethylamine [periplasm]. Trimethylamine N-oxide reductase (menaquinol 8) (periplasm), encoded by (torC and torA) or (torZ and torY). MetaNetX MNXR104879.
- H+ + Menaquinone 8 + NADPH -> Menaquinol 8 + NADP+ in the cytosol. NADPH Quinone Reductase (Menaquinone-8), encoded by mdaB. Rhea 29116, 29115; MetaNetX MNXR101892.
- 2-Demethylmenaquinol 8 + Dimethyl sulfoxide -> 2-Demethylmenaquinone 8 + Dimethyl sulfide + H2O in the cytosol. Dimethyl sulfoxide reductase (Demethylmenaquinol 8), encoded by dmsA and dmsB and dmsC. Rhea 30589, 30587; MetaNetX MNXR97531.
- 2-Demethylmenaquinone 8 + Glycerol 3-phosphate -> 2-Demethylmenaquinol 8 + Dihydroxyacetone phosphate in the cytosol. Glycerol-3-phosphate dehydrogenase (demethylmenaquinone-8) (EC 1.1.99.5), encoded by glpA and glpB and glpC. MetaNetX MNXR99882.
- 2-Demethylmenaquinol 8 [cytosol] + Dimethyl sulfoxide [periplasm] -> 2-Demethylmenaquinone 8 [cytosol] + Dimethyl sulfide [periplasm] + H2O [periplasm]. Dimethyl sulfoxide reductase (Demethylmenaquinol 8) (periplasm), encoded by torZ and torY. MetaNetX MNXR97532.
- 2-Demethylmenaquinone 8 [cytosol] + Hydrogen [cytosol] + 2 H+ [cytosol] -> 2-Demethylmenaquinol 8 [cytosol] + 2 H+ [periplasm]. Hydrogenase (Demethylmenaquinone-8: 2 protons) (periplasm) (EC 1.18.99.1), encoded by (hyaA and hyaB and hyaC) or (hybC and hybB and hybA and hybO). MetaNetX MNXR100755.
- 2-Demethylmenaquinol 8 + H+ + Trimethylamine N-oxide -> 2-Demethylmenaquinone 8 + H2O + Trimethylamine in the cytosol. Trimethylamine N-oxide reductase (demethylmenaquinol 8), encoded by dmsA and dmsB and dmsC. Rhea 30583, 30586; MetaNetX MNXR104880.
- 2-Demethylmenaquinone 8 [cytosol] + 4 H+ [cytosol] + NADH [cytosol] -> 2-Demethylmenaquinol 8 [cytosol] + 3 H+ [periplasm] + NAD+ [cytosol]. NADH dehydrogenase (demethylmenaquinone-8 & 3 protons) (periplasm) (EC 1.6.5.3), encoded by nuoN and nuoM and nuoL and nuoK and nuoJ and nuoI and nuoH and nuoG and nuoF and nuoE and nuoC and nuoB and nuoA. MetaNetX MNXR101866.
- 2-Demethylmenaquinol 8 [cytosol] + H+ [periplasm] + Trimethylamine N-oxide [periplasm] -> 2-Demethylmenaquinone 8 [cytosol] + H2O [periplasm] + Trimethylamine [periplasm]. Trimethylamine N-oxide reductase (demethylmenaquinol 8) (periplasm), encoded by (torC and torA) or (torZ and torY). MetaNetX MNXR104881.
- 2-Demethylmenaquinone 8 + H+ + NADH -> 2-Demethylmenaquinol 8 + NAD+ in the cytosol. NADH dehydrogenase (demethylmenaquinone-8 & 0 protons), encoded by ndh. Rhea 30509, 30510; MetaNetX MNXR101876.
- 2-Demethylmenaquinone 8 + H+ + NADPH -> 2-Demethylmenaquinol 8 + NADP+ in the cytosol. NADPH Quinone Reductase (2-Demethylmenaquinone-8), encoded by mdaB. Rhea 30511, 30513; MetaNetX MNXR101893.

Genes: atpF, atpE, atpB, atpC, atpD, atpG, atpA, atpH, atpI, caiB, caiC, caiD, appC, appB, cydA, cydB, cyoD, cyoC, cyoB, cyoA, ynfE, ynfF, ynfG, ynfH, dmsA, dmsB, dmsC, torZ, torY, fdoI, fdoH, fdoG, fdnG, fdnH, fdnI, glpA, glpB, glpC, glpD, gcd, yliI, hyaA, hyaB, hyaC, hybC, hybB, hybA, hybO, hycG, hycF, hycE, hycD, hycC, hycB, lldD, ykgE, ykgF, ykgG, dld, ndh, nuoN, nuoM, nuoL, nuoK, nuoJ, nuoI, nuoH, nuoG, nuoF, nuoE, nuoC, nuoB, nuoA, mdaB, sthA, pntB, pntA, narV, narW, narY, narZ, narG, narH, narJ, narI, nirB, nirD, poxB, ppk, ygiN, sdhC, sdhD, sdhA, sdhB, torC, torA, trxA, trxB, trxC